Pathway: Metabolic pathways - Corynebacterium doosanense (part 5 of 6)
KEGG pathway cdo01100
Organism: Corynebacterium doosanense (Prokaryotes > Bacteria > Actinomycetota > Corynebacterium)
The steps and any description are KEGG's general ones. This genome's genes are matched to them by orthology.

## Further reactions
  (2E)-Octadecenoyl-[acp] <=> Octadecanoyl-[acyl-carrier protein]. (2E)-Octadecenoyl-[acp] + NADH + H+ <=> Octadecanoyl-[acyl-carrier protein] + NAD+ (R07765, EC 2.3.1.-). Catalysed by fatty acid synthase, bacteria type: CDOO_02300.
  Octanoic acid <=> [Lipoyl-carrier protein E2]-N6-octanoyl-L-lysine. ATP + Octanoic acid + Lipoyl-carrier protein E2 <=> [Lipoyl-carrier protein E2]-N6-octanoyl-L-lysine + AMP + Diphosphate (R12429, EC 6.3.1.20). Catalysed by lipoate---protein ligase: CDOO_05435.
  Retinol <=> Retinal. Retinol + NAD+ <=> Retinal + NADH + H+ (R02124, EC 1.1.1.1). Catalysed by alcohol dehydrogenase, propanol-preferring: CDOO_00295.
  CoA <=> Acyl-carrier protein. CoA + Apo-[acyl-carrier protein] <=> Adenosine 3',5'-bisphosphate + Acyl-carrier protein (R01625, EC 2.7.8.7). Catalysed by holo-[acyl-carrier protein] synthase: CDOO_10905; enterobactin synthetase component D / holo-[acyl-carrier protein] synthase: CDOO_08690.
  Acyl-carrier protein <=> Pantetheine 4'-phosphate. Acyl-carrier protein + H2O <=> Pantetheine 4'-phosphate + Apo-[acyl-carrier protein] (R01623, EC 3.1.4.14). Catalysed by [acyl-carrier-protein] phosphodiesterase: CDOO_08695.
  Hexadecanoyl-[acp] <=> Palmitoyl-CoA. Hexadecanoyl-[acp] + CoA <=> Palmitoyl-CoA + Acyl-carrier protein (R10700, EC 2.3.1.-). Catalysed by fatty acid synthase, bacteria type: CDOO_02300.
  Acetoacetyl-CoA <=> Acetoacetate. Succinyl-CoA + Acetoacetate <=> Succinate + Acetoacetyl-CoA (R00410, EC 2.8.3.5). Catalysed by 3-oxoacid CoA-transferase subunit A: CDOO_10570; 3-oxoacid CoA-transferase subunit B: CDOO_10565.
  Acetoacetyl-CoA <=> (S)-3-Hydroxybutanoyl-CoA. (S)-3-Hydroxybutanoyl-CoA + NADP+ <=> Acetoacetyl-CoA + NADPH + H+ (R01976, EC 1.1.1.157). Catalysed by 3-hydroxybutyryl-CoA dehydrogenase: CDOO_12730.
  (S)-3-Hydroxybutanoyl-CoA <=> (R)-3-Hydroxybutanoyl-CoA (R03276, EC 5.1.2.3). Catalysed by 3-hydroxyacyl-CoA dehydrogenase / enoyl-CoA hydratase / 3-hydroxybutyryl-CoA epimerase: CDOO_04705.
  3-Oxopropanoate <=> beta-Alanine. beta-Alanine + 2-Oxoglutarate <=> 3-Oxopropanoate + L-Glutamate (R00908, EC 2.6.1.55). Catalysed by taurine---2-oxoglutarate transaminase: CDOO_12985.
  Propanoyl-CoA <=> Propanoyl phosphate. Propanoyl-CoA + Orthophosphate <=> Propanoyl phosphate + CoA (R00921, EC 2.3.1.8). Catalysed by phosphate acetyltransferase: CDOO_11985.
  Fumarate <=> L-Aspartate. L-Aspartate <=> Fumarate + Ammonia (R00490, EC 4.3.1.1). Catalysed by aspartate ammonia-lyase: aspA (CDOO_07360).
  L-Glutamate <=> L-Glutamine. L-Glutamine + H2O <=> L-Glutamate + Ammonia (R00256, EC 3.5.1.2, 6.3.5.5). Catalysed by glutaminase: CDOO_10860; carbamoyl-phosphate synthase large subunit: carB; carbamoyl-phosphate synthase small subunit: CDOO_07740; phosphoribosylformylglycinamidine synthase subunit PurQ / glutaminase: CDOO_11345.
  L-Glutamate <=> D-Glutamate (R00260, EC 5.1.1.3). Catalysed by glutamate racemase: CDOO_10950.
  L-Glutamate <=> (S)-1-Pyrroline-5-carboxylate. (S)-1-Pyrroline-5-carboxylate + NAD+ + 2 H2O <=> L-Glutamate + NADH + H+ (R00707, EC 1.2.1.88). Catalysed by RHH-type transcriptional regulator, proline utilization regulon repressor / proline dehydrogenase / delta 1-pyrroline-5-carboxylate dehydrogenase: CDOO_05330.
  L-erythro-4-Hydroxyglutamate <=> L-1-Pyrroline-3-hydroxy-5-carboxylate. L-1-Pyrroline-3-hydroxy-5-carboxylate + NAD+ + 2 H2O <=> L-erythro-4-Hydroxyglutamate + NADH + H+ (R04444, EC 1.2.1.88). Catalysed by RHH-type transcriptional regulator, proline utilization regulon repressor / proline dehydrogenase / delta 1-pyrroline-5-carboxylate dehydrogenase: CDOO_05330.
  L-erythro-4-Hydroxyglutamate <=> L-1-Pyrroline-3-hydroxy-5-carboxylate. L-1-Pyrroline-3-hydroxy-5-carboxylate + NADP+ + 2 H2O <=> L-erythro-4-Hydroxyglutamate + NADPH + H+ (R04445, EC 1.2.1.88). Catalysed by RHH-type transcriptional regulator, proline utilization regulon repressor / proline dehydrogenase / delta 1-pyrroline-5-carboxylate dehydrogenase: CDOO_05330.
  L-erythro-4-Hydroxyglutamate <=> L-4-Hydroxyglutamate semialdehyde. L-erythro-4-Hydroxyglutamate + NADH + H+ <=> L-4-Hydroxyglutamate semialdehyde + NAD+ + H2O (R05051, EC 1.2.1.88). Catalysed by RHH-type transcriptional regulator, proline utilization regulon repressor / proline dehydrogenase / delta 1-pyrroline-5-carboxylate dehydrogenase: CDOO_05330.
  Pyridoxine <=> Pyridoxine phosphate. ATP + Pyridoxine <=> ADP + Pyridoxine phosphate (R01909, EC 2.7.1.35). Catalysed by pyridoxine kinase: CDOO_10125.
  Acetaldehyde <=> Acetate. Acetaldehyde + NADP+ + H2O <=> Acetate + NADPH + H+ (R00711, EC 1.2.1.-). Catalysed by aldehyde dehydrogenase: CDOO_12265.
  Methylphosphonate <=> alpha-D-Ribose 1-methylphosphonate 5-triphosphate. ATP + Methylphosphonate <=> alpha-D-Ribose 1-methylphosphonate 5-triphosphate + Adenine (R10185, EC 2.7.8.37). Catalysed by alpha-D-ribose 1-methylphosphonate 5-triphosphate synthase subunit PhnL: CDOO_06600; alpha-D-ribose 1-methylphosphonate 5-triphosphate synthase subunit PhnI: CDOO_06505; alpha-D-ribose 1-methylphosphonate 5-triphosphate synthase subunit PhnH: CDOO_06500; alpha-D-ribose 1-methylphosphonate 5-triphosphate synthase subunit PhnG: CDOO_06490.
  Acetyl phosphate <=> Acetate. Acetyl phosphate + H2O <=> Acetate + Orthophosphate (R00317, EC 3.6.1.7). Catalysed by acylphosphatase: CDOO_09015.
  Pyruvate <=> Acetyl-CoA. Pyruvate + CoA + NAD+ <=> Acetyl-CoA + CO2 + NADH + H+ (R00209, EC 1.2.1.104). Catalysed by pyruvate dehydrogenase E1 component: CDOO_09845; dihydrolipoyl dehydrogenase: CDOO_02200; pyruvate dehydrogenase E2 component (dihydrolipoyllysine-residue acetyltransferase): CDOO_09650.
  Pyruvate <=> (S)-Lactate. (S)-Lactate + NAD+ <=> Pyruvate + NADH + H+ (R00703, EC 1.1.1.27). Catalysed by L-lactate dehydrogenase: ldh (CDOO_08975).
  Pyruvate <=> L-Cysteine. L-Cysteine + H2O <=> Hydrogen sulfide + Pyruvate + Ammonia (R00782, EC 4.4.1.13). Catalysed by cysteine-S-conjugate beta-lyase: CDOO_10220.
  L-Cystine <=> Thiocysteine. L-Cystine + H2O <=> Pyruvate + Ammonia + Thiocysteine (R02408, EC 4.4.1.13). Catalysed by cysteine-S-conjugate beta-lyase: CDOO_10220.
  D-Alanine <=> D-Alanyl-D-alanine. ATP + 2 D-Alanine <=> ADP + Orthophosphate + D-Alanyl-D-alanine (R01150, EC 6.3.2.4). Catalysed by D-alanine-D-alanine ligase: CDOO_06655.
  Pyruvate <=> Mercaptopyruvate. Mercaptopyruvate + Thioredoxin <=> Hydrogen sulfide + Pyruvate + Thioredoxin disulfide (R03105, EC 2.8.1.2). Catalysed by thiosulfate/3-mercaptopyruvate sulfurtransferase: CDOO_03500, CDOO_12115.
  Pyruvate <=> Acetate. Pyruvate + Ubiquinone + H2O <=> Acetate + Ubiquinol + CO2 (R03145, EC 1.2.5.1). Catalysed by pyruvate dehydrogenase (quinone): CDOO_11435.
  L-Cysteine + [Enzyme]-cysteine <=> [Enzyme]-S-sulfanylcysteine. [Enzyme]-cysteine + L-Cysteine <=> [Enzyme]-S-sulfanylcysteine + L-Alanine (R07460, EC 2.8.1.7). Catalysed by cysteine desulfurase: CDOO_06080.
  Taurine <=> Sulfoacetaldehyde. Taurine + 2-Oxoglutarate <=> Sulfoacetaldehyde + L-Glutamate (R01684, EC 2.6.1.55). Catalysed by taurine---2-oxoglutarate transaminase: CDOO_12985.
  Phosphoenolpyruvate <=> Pyruvate. Nucleoside triphosphate + Pyruvate <=> NDP + Phosphoenolpyruvate (R02320, EC 2.7.1.40). Catalysed by pyruvate kinase: CDOO_09125, CDOO_12745.
  2-Oxoglutarate <=> Succinyl-CoA. 2-Oxoglutarate + CoA + NAD+ <=> Succinyl-CoA + CO2 + NADH + H+ (R08549, EC 1.2.1.105). Catalysed by dihydrolipoyl dehydrogenase: CDOO_02200; multifunctional 2-oxoglutarate metabolism enzyme: kgd.
  D-Glutamate <=> D-Glutamine. D-Glutamine + H2O <=> D-Glutamate + Ammonia (R01579, EC 3.5.1.2). Catalysed by glutaminase: CDOO_10860; phosphoribosylformylglycinamidine synthase subunit PurQ / glutaminase: CDOO_11345.
  2-Methylprop-2-enoyl-CoA <=> (S)-3-Hydroxyisobutyryl-CoA. 2-Methylprop-2-enoyl-CoA + H2O <=> (S)-3-Hydroxyisobutyryl-CoA (R04224, EC 4.2.1.17). Catalysed by 3-hydroxyacyl-CoA dehydrogenase / enoyl-CoA hydratase / 3-hydroxybutyryl-CoA epimerase: CDOO_04705.
  2-Phenylacetamide <=> Phenylacetic acid. 2-Phenylacetamide + H2O <=> Phenylacetic acid + Ammonia (R02540, EC 3.5.1.4). Catalysed by amidase: CDOO_12715.
  Mandelonitrile <=> Prunasin. Prunasin + H2O <=> Mandelonitrile + D-Glucose (R02558, EC 3.2.1.21). Catalysed by beta-glucosidase: CDOO_03115.
  Prunasin <=> Amygdalin. Prunasin + D-Glucose <=> Amygdalin + H2O (R02985, EC 3.2.1.21). Catalysed by beta-glucosidase: CDOO_03115.
  Quercetin <=> Isoquercitrin. Isoquercitrin + H2O <=> Quercetin + beta-D-Glucose (R13065, EC 3.2.1.21). Catalysed by beta-glucosidase: CDOO_03115.
  D-Fructose 6-phosphate <=> D-Fructose 1,6-bisphosphate. Diphosphate + D-Fructose 6-phosphate <=> Orthophosphate + D-Fructose 1,6-bisphosphate (R00764, EC 2.7.1.90). Catalysed by ATP-dependent phosphofructokinase / diphosphate-dependent phosphofructokinase: CDOO_06240.
  GTP <=> Guanosine 3'-diphosphate 5'-triphosphate. ATP + GTP <=> AMP + Guanosine 3'-diphosphate 5'-triphosphate (R00429, EC 2.7.6.5). Catalysed by GTP diphosphokinase / guanosine-3',5'-bis(diphosphate) 3'-diphosphatase: CDOO_07945.
  Guanosine 3'-diphosphate 5'-triphosphate <=> Guanosine 3',5'-bis(diphosphate). Guanosine 3'-diphosphate 5'-triphosphate + H2O <=> Guanosine 3',5'-bis(diphosphate) + Orthophosphate (R03409, EC 3.6.1.11, 3.6.1.40). Catalysed by exopolyphosphatase / guanosine-5'-triphosphate,3'-diphosphate pyrophosphatase: CDOO_02335, CDOO_04765.
  Guanosine 3',5'-bis(diphosphate) <=> GDP. Guanosine 3',5'-bis(diphosphate) + H2O <=> GDP + Diphosphate (R00336, EC 3.1.7.2). Catalysed by GTP diphosphokinase / guanosine-3',5'-bis(diphosphate) 3'-diphosphatase: CDOO_07945.
  GDP <=> GTP. GTP + Pyruvate <=> GDP + Phosphoenolpyruvate (R00430, EC 2.7.1.40). Catalysed by pyruvate kinase: CDOO_09125, CDOO_12745.
  GTP <=> 3',5'-Cyclic GMP. GTP <=> 3',5'-Cyclic GMP + Diphosphate (R00434, EC 4.6.1.1). Catalysed by adenylate cyclase: CDOO_01770.
  Guanine <=> GMP. GMP + Diphosphate <=> Guanine + 5-Phospho-alpha-D-ribose 1-diphosphate (R01229, EC 2.4.2.8). Catalysed by hypoxanthine phosphoribosyltransferase: CDOO_11730.
  Xanthine <=> Xanthosine 5'-phosphate. Xanthosine 5'-phosphate + Diphosphate <=> Xanthine + 5-Phospho-alpha-D-ribose 1-diphosphate (R02142, EC 2.4.2.8). Catalysed by hypoxanthine phosphoribosyltransferase: CDOO_11730.
  Xanthosine 5'-phosphate <=> Xanthosine. Xanthosine 5'-phosphate + H2O <=> Xanthosine + Orthophosphate (R02719, EC 3.1.3.5). Catalysed by 5'-nucleotidase: CDOO_07940.
  dGTP <=> dGMP. dGTP + H2O <=> dGMP + Diphosphate (R01855, EC 3.6.1.-). Catalysed by XTP/dITP diphosphohydrolase: CDOO_10935.
  dGTP <=> Deoxyguanosine. dGTP + H2O <=> Deoxyguanosine + Triphosphate (R01856, EC 3.1.5.1). Catalysed by dGTPase: CDOO_10065.
  Deoxyguanosine <=> dGMP. dGMP + H2O <=> Deoxyguanosine + Orthophosphate (R01968, EC 3.1.3.5). Catalysed by 5'-nucleotidase: CDOO_07940.
  Dihydrofolate <=> Folate. Dihydrofolate + NAD+ <=> Folate + NADH + H+ (R02235, EC 1.5.1.3). Catalysed by dihydrofolate reductase: CDOO_04145.
  Folate <=> Tetrahydrofolate. Tetrahydrofolate + 2 NAD+ <=> Folate + 2 NADH + 2 H+ (R00937, EC 1.5.1.3). Catalysed by dihydrofolate reductase: CDOO_04145.
  Tetrahydrofolate <=> 10-Formyltetrahydrofolate. 10-Formyltetrahydrofolate + H2O <=> Formate + Tetrahydrofolate (R00944, EC 3.5.1.10). Catalysed by formyltetrahydrofolate deformylase: CDOO_02135.
  Folinic acid <=> 5,10-Methenyltetrahydrofolate. ATP + Folinic acid + H+ <=> ADP + Orthophosphate + 5,10-Methenyltetrahydrofolate (R02301, EC 6.3.3.2). Catalysed by 5-formyltetrahydrofolate cyclo-ligase: CDOO_04350.
  Tetrahydrofolate <=> 10-Formyltetrahydrofolate. L-Methionyl-tRNA + 10-Formyltetrahydrofolate <=> Tetrahydrofolate + N-Formylmethionyl-tRNA (R03940, EC 2.1.2.9). Catalysed by methionyl-tRNA formyltransferase: CDOO_07690.
  Tetrahydrofolate <=> 5,10-Methenyltetrahydrofolate. 5'-Phosphoribosylglycinamide + 5,10-Methenyltetrahydrofolate + H2O <=> 5'-Phosphoribosyl-N-formylglycinamide + Tetrahydrofolate (R04326, EC 2.1.2.2). Catalysed by phosphoribosylglycinamide formyltransferase 1: CDOO_04250.
  Folate <=> Tetrahydrofolate. Tetrahydrofolate + 2 NADP+ <=> Folate + 2 NADPH + 2 H+ (R00940, EC 1.5.1.3). Catalysed by dihydrofolate reductase: CDOO_04145.
  Dihydrofolate <=> Folate. Dihydrofolate + NADP+ <=> Folate + NADPH + H+ (R02236, EC 1.5.1.3). Catalysed by dihydrofolate reductase: CDOO_04145.
  L-Methionine <=> Methanethiol. O-Acetyl-L-homoserine + Methanethiol <=> L-Methionine + Acetate (R00651, EC 2.5.1.49). Catalysed by O-acetylhomoserine (thiol)-lyase: CDOO_03360.
  Thiosulfate <=> Sulfite. Thiosulfate + Cyanide ion <=> Sulfite + Thiocyanate (R01931, EC 2.8.1.1). Catalysed by thiosulfate/3-mercaptopyruvate sulfurtransferase: CDOO_03500, CDOO_12115.
  Adenylyl sulfate <=> P1,P4-Bis(5'-adenosyl)tetraphosphate. Adenylyl sulfate + ATP <=> Sulfate + P1,P4-Bis(5'-adenosyl)tetraphosphate (R01618, EC 2.7.7.53). Catalysed by ATP adenylyltransferase: CDOO_08025.
  AMP <=> Adenine. AMP + H2O <=> Adenine + D-Ribose 5-phosphate (R00182, EC 3.2.2.4). Catalysed by AMP nucleosidase: CDOO_00500.
  Adenosine <=> Adenine. Adenosine + Orthophosphate <=> Adenine + alpha-D-Ribose 1-phosphate (R01561, EC 2.4.2.1). Catalysed by purine-nucleoside/S-methyl-5'-thioadenosine phosphorylase / adenosine deaminase: CDOO_09405.
  AMP <=> Adenine. AMP + Diphosphate <=> Adenine + 5-Phospho-alpha-D-ribose 1-diphosphate (R00190, EC 2.4.2.7). Catalysed by adenine phosphoribosyltransferase: CDOO_07950.
  P1,P4-Bis(5'-adenosyl)tetraphosphate <=> ADP. ADP + ATP <=> Orthophosphate + P1,P4-Bis(5'-adenosyl)tetraphosphate (R00126, EC 2.7.7.53). Catalysed by ATP adenylyltransferase: CDOO_08025.
  ATP <=> 3',5'-Cyclic AMP. ATP <=> 3',5'-Cyclic AMP + Diphosphate (R00089, EC 4.6.1.1). Catalysed by adenylate cyclase: CDOO_01770.
  3',5'-Cyclic AMP <=> AMP. 3',5'-Cyclic AMP + H2O <=> AMP (R00191, EC 3.1.4.53). Catalysed by 3',5'-cyclic-AMP phosphodiesterase: CDOO_00950.
  dATP <=> dADP. dATP + Pyruvate <=> dADP + Phosphoenolpyruvate (R01138, EC 2.7.1.40). Catalysed by pyruvate kinase: CDOO_09125, CDOO_12745.
  dADP <=> dAMP. ATP + dAMP <=> ADP + dADP (R01547, EC 2.7.4.3). Catalysed by adenylate kinase: CDOO_02990.
  dAMP <=> Deoxyadenosine. dAMP + H2O <=> Deoxyadenosine + Orthophosphate (R02088, EC 3.1.3.5). Catalysed by 5'-nucleotidase: CDOO_07940.
  Deoxyadenosine <=> Deoxyinosine. Deoxyadenosine + H2O <=> Deoxyinosine + Ammonia (R02556, EC 3.5.4.4). Catalysed by adenosine deaminase: CDOO_03410.
  Methanesulfonic acid <=> Sulfite. Methanesulfonic acid + Reduced FMN + Oxygen <=> FMN + Sulfite + H2O + Formaldehyde (R10206, EC 1.14.14.34, 1.14.14.5). Catalysed by FMN reductase: CDOO_07890; alkanesulfonate monooxygenase: CDOO_00045.
  1-(5'-Phosphoribosyl)-5-amino-4-imidazolecarboxamide <=> 5-Amino-4-imidazolecarboxyamide. 1-(5'-Phosphoribosyl)-5-amino-4-imidazolecarboxamide + Diphosphate <=> 5-Amino-4-imidazolecarboxyamide + 5-Phospho-alpha-D-ribose 1-diphosphate (R04378, EC 2.4.2.7). Catalysed by adenine phosphoribosyltransferase: CDOO_07950.
  IMP <=> Hypoxanthine. IMP + Diphosphate <=> Hypoxanthine + 5-Phospho-alpha-D-ribose 1-diphosphate (R01132, EC 2.4.2.8). Catalysed by hypoxanthine phosphoribosyltransferase: CDOO_11730.
  IMP <=> GMP. IMP + Ammonia + NADP+ <=> GMP + NADPH + H+ (R01134, EC 1.7.1.7). Catalysed by GMP reductase: CDOO_05240.
  Dimethylallyl diphosphate <=> tRNA containing 6-isopentenyladenosine. Dimethylallyl diphosphate + tRNA adenine <=> Diphosphate + tRNA containing 6-isopentenyladenosine (R01122, EC 2.5.1.75). Catalysed by tRNA dimethylallyltransferase: CDOO_08510.
  3-Methyl-2-oxobutanoic acid <=> L-Valine. L-Valine + Pyruvate <=> 3-Methyl-2-oxobutanoic acid + L-Alanine (R01215, EC 2.6.1.66). Catalysed by alanine-synthesizing transaminase: CDOO_12390.
  D-Fructose 1-phosphate <=> Glycerone phosphate. D-Fructose 1-phosphate <=> Glycerone phosphate + D-Glyceraldehyde (R02568, EC 4.1.2.13). Catalysed by fructose-bisphosphate aldolase, class II: CDOO_12075.
  D-Fructose 1-phosphate <=> D-Fructose 1,6-bisphosphate. ATP + D-Fructose 1-phosphate <=> ADP + D-Fructose 1,6-bisphosphate (R13203, EC 2.7.1.56). Catalysed by 1-phosphofructokinase: CDOO_08475.
  D-Fructose <=> D-Fructose 1-phosphate. Protein N(pi)-phospho-L-histidine + D-Fructose <=> Protein histidine + D-Fructose 1-phosphate (R03232, EC 2.7.1.202). Catalysed by fructose PTS system EIIBC or EIIC component: CDOO_08480.
  beta-D-Glucose <=> beta-D-Glucose 6-phosphate. ATP + beta-D-Glucose <=> ADP + beta-D-Glucose 6-phosphate (R01600, EC 2.7.1.2). Catalysed by glucokinase: CDOO_09535.
  beta-D-Glucose <=> beta-D-Glucose 6-phosphate. Polyphosphate + beta-D-Glucose <=> Polyphosphate + beta-D-Glucose 6-phosphate (R02187, EC 2.7.1.63). Catalysed by polyphosphate glucokinase: CDOO_08360.
  CTP <=> CMP. CTP + H2O <=> CMP + Diphosphate (R00515, EC 3.6.1.-). Catalysed by nucleoside triphosphate pyrophosphatase: CDOO_03515.
  CMP <=> Cytidine. CMP + H2O <=> Cytidine + Orthophosphate (R00511, EC 3.1.3.5). Catalysed by 5'-nucleotidase: CDOO_07940.
  CDP <=> CMP. ATP + CMP <=> ADP + CDP (R00512, EC 2.7.4.25). Catalysed by CMP/dCMP kinase: CDOO_07070.
  dCTP <=> dUTP. dCTP + H2O <=> dUTP + Ammonia (R02325, EC 3.5.4.13). Catalysed by dCTP deaminase: CDOO_12410.
  dUDP <=> dUMP. ATP + dUMP <=> ADP + dUDP (R02098, EC 2.7.4.9). Catalysed by dTMP kinase: CDOO_03655.
  L-Serine <=> Dehydroalanine. L-Serine <=> Dehydroalanine + H2O (R00590, EC 4.3.1.17). Catalysed by L-serine dehydratase: CDOO_07895.
  L-Serine <=> 5,10-Methylenetetrahydromethanopterin. L-Serine + 5,6,7,8-Tetrahydromethanopterin <=> 5,10-Methylenetetrahydromethanopterin + Glycine + H2O (R09099, EC 2.1.2.1). Catalysed by glycine hydroxymethyltransferase: CDOO_04840.
  Chitobiose <=> N-Acetyl-D-glucosamine. Chitobiose + H2O <=> 2 N-Acetyl-D-glucosamine (R00022, EC 3.2.1.52). Catalysed by beta-N-acetylhexosaminidase: CDOO_12455.
  Uroporphyrinogen I <=> Coproporphyrinogen I. Uroporphyrinogen I <=> Coproporphyrinogen I + 4 CO2 (R04972, EC 4.1.1.37). Catalysed by uroporphyrinogen decarboxylase: CDOO_02410.
  Protoporphyrin <=> Magnesium protoporphyrin. ATP + Protoporphyrin + Magnesium cation + H2O <=> ADP + Orthophosphate + Magnesium protoporphyrin + 2 H+ (R03877, EC 6.6.1.1). Catalysed by magnesium chelatase subunit I: CDOO_05155.
  Heme <=> Heme O. Heme + H2O + trans,trans-Farnesyl diphosphate <=> Heme O + Diphosphate (R07411, EC 2.5.1.141). Catalysed by heme o synthase: CDOO_07580.
  Heme O <=> Heme A. Heme O + H2O + 2 Acceptor <=> Heme A + 2 Reduced acceptor (R07412, EC 1.17.99.9). Catalysed by heme a synthase: CDOO_07570.
  Heme <=> Biliverdin. Heme + 6 Reduced ferredoxin + 3 Oxygen + 6 H+ <=> Biliverdin + Fe2+ + CO + 6 Oxidized ferredoxin + 3 H2O (R11579, EC 1.14.15.20). Catalysed by heme oxygenase (biliverdin-producing, ferredoxin): CDOO_05380.
  Hydroxyproline <=> L-1-Pyrroline-3-hydroxy-5-carboxylate. Hydroxyproline + NAD+ <=> L-1-Pyrroline-3-hydroxy-5-carboxylate + NADH + H+ (R03291, EC 1.5.1.2). Catalysed by pyrroline-5-carboxylate reductase: CDOO_02345.
  Hydroxyproline <=> L-1-Pyrroline-3-hydroxy-5-carboxylate. Hydroxyproline + NADP+ <=> L-1-Pyrroline-3-hydroxy-5-carboxylate + NADPH + H+ (R03293, EC 1.5.1.2). Catalysed by pyrroline-5-carboxylate reductase: CDOO_02345.
  alpha-D-Ribose 1-phosphate <=> D-Ribose 5-phosphate (R01057, EC 5.4.2.2). Catalysed by phosphoglucomutase: CDOO_11115.
  UMP <=> UTP. UTP + H2O <=> UMP + Diphosphate (R00662, EC 3.6.1.-). Catalysed by nucleoside triphosphate pyrophosphatase: CDOO_03515.
  UMP <=> Uridine. UMP + H2O <=> Uridine + Orthophosphate (R00963, EC 3.1.3.5). Catalysed by 5'-nucleotidase: CDOO_07940.
  UMP <=> Uracil. UMP + Diphosphate <=> Uracil + 5-Phospho-alpha-D-ribose 1-diphosphate (R00966, EC 2.4.2.9). Catalysed by uracil phosphoribosyltransferase: CDOO_03430; pyrimidine operon attenuation protein / uracil phosphoribosyltransferase: CDOO_07755.
  Thiamin diphosphate <=> Thiamin monophosphate. Thiamin diphosphate + H2O <=> Thiamin monophosphate + Orthophosphate (R00615, EC 3.6.1.-). Catalysed by ribosome biogenesis GTPase / thiamine phosphate phosphatase: CDOO_03705.
  Thiamin diphosphate <=> Thiamin triphosphate. Thiamin diphosphate + ADP <=> Thiamin triphosphate + AMP (R11319, EC 2.7.4.3). Catalysed by adenylate kinase: CDOO_02990.
  Inositol 1-phosphate <=> myo-Inositol. Inositol 1-phosphate + H2O <=> myo-Inositol + Orthophosphate (R01185, EC 3.1.3.25). Catalysed by myo-inositol-1(or 4)-monophosphatase: CDOO_08355, CDOO_09155.
  1-Phosphatidyl-D-myo-inositol <=> Phosphatidyl-myo-inositol monomannoside. GDP-D-mannose + 1-Phosphatidyl-D-myo-inositol <=> GDP + Phosphatidyl-myo-inositol monomannoside (R12038, EC 2.4.1.345). Catalysed by phosphatidyl-myo-inositol alpha-mannosyltransferase: CDOO_08010.
  Triacylated phosphatidyl-myo-inositol monomannoside <=> Triacylated phosphatidyl-myo-inositol dimannoside. GDP-D-mannose + Triacylated phosphatidyl-myo-inositol monomannoside <=> GDP + Triacylated phosphatidyl-myo-inositol dimannoside (R12041, EC 2.4.1.346). Catalysed by phosphatidyl-myo-inositol dimannoside synthase: CDOO_09540.
  Phosphatidyl-myo-inositol monomannoside <=> Phosphatidyl-myo-inositol dimannoside. GDP-D-mannose + Phosphatidyl-myo-inositol monomannoside <=> GDP + Phosphatidyl-myo-inositol dimannoside (R12040, EC 2.4.1.346). Catalysed by phosphatidyl-myo-inositol dimannoside synthase: CDOO_09540.
  4-Hydroxybenzoate <=> 3,4-Dihydroxybenzoate. 4-Hydroxybenzoate + Oxygen + NADPH + H+ <=> 3,4-Dihydroxybenzoate + NADP+ + H2O (R01298, EC 1.14.13.2). Catalysed by p-hydroxybenzoate 3-monooxygenase: CDOO_10590.
  2-Polyprenyl-6-methoxy-1,4-benzoquinone <=> 2-Polyprenyl-3-methyl-6-methoxy-1,4-benzoquinone. 2-Polyprenyl-6-methoxy-1,4-benzoquinone + S-Adenosyl-L-methionine <=> 2-Polyprenyl-3-methyl-6-methoxy-1,4-benzoquinone + S-Adenosyl-L-homocysteine (R08774). Catalysed by demethylmenaquinone methyltransferase / 2-methoxy-6-polyprenyl-1,4-benzoquinol methylase: CDOO_02585.
  meso-2,6-Diaminoheptanedioate <=> UDP-N-acetylmuramoyl-L-alanyl-gamma-D-glutamyl-meso-2,6-diaminopimelate. ATP + UDP-N-acetylmuramoyl-L-alanyl-D-glutamate + meso-2,6-Diaminoheptanedioate <=> ADP + Orthophosphate + UDP-N-acetylmuramoyl-L-alanyl-gamma-D-glutamyl-meso-2,6-diaminopimelate (R02788, EC 6.3.2.13). Catalysed by UDP-N-acetylmuramoyl-L-alanyl-D-glutamate--2,6-diaminopimelate ligase: CDOO_09450.
  UDP-N-acetylmuramoyl-L-alanyl-gamma-D-glutamyl-meso-2,6-diaminopimelate <=> UDP-N-acetylmuramoyl-L-alanyl-D-glutamyl-6-carboxy-L-lysyl-D-alanyl-D-alanine. ATP + UDP-N-acetylmuramoyl-L-alanyl-gamma-D-glutamyl-meso-2,6-diaminopimelate + D-Alanyl-D-alanine <=> ADP + Orthophosphate + UDP-N-acetylmuramoyl-L-alanyl-D-glutamyl-6-carboxy-L-lysyl-D-alanyl-D-alanine (R04617, EC 6.3.2.10). Catalysed by UDP-N-acetylmuramoyl-tripeptide--D-alanyl-D-alanine ligase: CDOO_09445.
  UDP-N-acetylmuramoyl-L-alanyl-D-glutamyl-6-carboxy-L-lysyl-D-alanyl-D-alanine <=> Undecaprenyl-diphospho-N-acetylmuramoyl-L-alanyl-D-glutamyl-meso-2,6-diaminopimeloyl-D-alanyl-D-alanine. UDP-N-acetylmuramoyl-L-alanyl-D-glutamyl-6-carboxy-L-lysyl-D-alanyl-D-alanine + di-trans,poly-cis-Undecaprenyl phosphate <=> UMP + Undecaprenyl-diphospho-N-acetylmuramoyl-L-alanyl-D-glutamyl-meso-2,6-diaminopimeloyl-D-alanyl-D-alanine (R05630, EC 2.7.8.13). Catalysed by phospho-N-acetylmuramoyl-pentapeptide-transferase: CDOO_09440.
  Undecaprenyl-diphospho-N-acetylmuramoyl-L-alanyl-D-glutamyl-meso-2,6-diaminopimeloyl-D-alanyl-D-alanine <=> Undecaprenyl-diphospho-N-acetylmuramoyl-(N-acetylglucosamine)-L-alanyl-D-glutamyl-meso-2,6-diaminopimeloyl-D-alanyl-D-alanine. Undecaprenyl-diphospho-N-acetylmuramoyl-L-alanyl-D-glutamyl-meso-2,6-diaminopimeloyl-D-alanyl-D-alanine + UDP-N-acetyl-alpha-D-glucosamine <=> Undecaprenyl-diphospho-N-acetylmuramoyl-(N-acetylglucosamine)-L-alanyl-D-glutamyl-meso-2,6-diaminopimeloyl-D-alanyl-D-alanine + UDP (R05032, EC 2.4.1.227). Catalysed by UDP-N-acetylglucosamine--N-acetylmuramyl-(pentapeptide) pyrophosphoryl-undecaprenol N-acetylglucosamine transferase: CDOO_09425.
  Sucrose <=> D-Glucose + D-Fructose. Sucrose + H2O <=> D-Fructose + D-Glucose (R00801, EC 3.2.1.26). Catalysed by beta-fructofuranosidase: CDOO_05620.
  UDP-glucose <=> alpha,alpha'-Trehalose 6-phosphate. UDP-glucose + alpha-D-Glucose 6-phosphate <=> UDP + alpha,alpha'-Trehalose 6-phosphate (R02737, EC 2.4.1.15). Catalysed by trehalose 6-phosphate synthase: CDOO_11470.
  alpha,alpha'-Trehalose 6-phosphate <=> alpha,alpha-Trehalose. alpha,alpha'-Trehalose 6-phosphate + H2O <=> alpha,alpha-Trehalose + Orthophosphate (R02778, EC 3.1.3.12). Catalysed by trehalose 6-phosphate phosphatase: CDOO_11480.
  Cellobiose <=> D-Glucose. Cellobiose + H2O <=> 2 D-Glucose (R00306, EC 3.2.1.21). Catalysed by beta-glucosidase: CDOO_03115.
  Cellodextrin <=> Cellobiose. Cellodextrin + (n-2) H2O <=> (n-2) D-Glucose + Cellobiose (R02887, EC 3.2.1.21). Catalysed by beta-glucosidase: CDOO_03115.
  beta-D-Glucoside <=> D-Glucose. beta-D-Glucoside + H2O <=> D-Glucose + ROH (R03527, EC 3.2.1.21). Catalysed by beta-glucosidase: CDOO_03115.
  O-Succinyl-L-homoserine <=> 2-Oxobutanoate. O-Succinyl-L-homoserine + H2O <=> 2-Oxobutanoate + Succinate + Ammonia (R00999, EC 2.5.1.48). Catalysed by cystathionine gamma-synthase: CDOO_10715.
  O-Succinyl-L-homoserine <=> L-Homocysteine. O-Succinyl-L-homoserine + Hydrogen sulfide <=> L-Homocysteine + Succinate (R01288, EC 2.5.1.48). Catalysed by cystathionine gamma-synthase: CDOO_10715.
  (Indol-3-yl)acetamide <=> Indole-3-acetate. (Indol-3-yl)acetamide + H2O <=> Indole-3-acetate + Ammonia (R03096, EC 3.5.1.4). Catalysed by amidase: CDOO_12715.
  3-Hydroxyanthranilate <=> Cinnavalininate. 2 3-Hydroxyanthranilate + 4 Oxygen <=> Cinnavalininate + 2 Superoxide + 2 Hydrogen peroxide + 2 H+ (R02670, EC 1.11.1.6). Catalysed by catalase: CDOO_01565.
  Nicotinate D-ribonucleotide <=> Nicotinate. Nicotinate D-ribonucleotide + Diphosphate + ADP + Orthophosphate <=> Nicotinate + 5-Phospho-alpha-D-ribose 1-diphosphate + ATP + H2O + H+ (R01724, EC 6.3.4.21). Catalysed by nicotinate phosphoribosyltransferase: CDOO_10970.
  Nicotinate <=> Nicotinamide. Nicotinamide + H2O <=> Nicotinate + Ammonia (R01268, EC 3.5.1.19). Catalysed by nicotinamidase/pyrazinamidase: CDOO_10890.
  Nicotinate D-ribonucleotide <=> Deamino-NAD+. Deamino-NAD+ + H2O <=> AMP + Nicotinate D-ribonucleotide (R03004, EC 3.6.1.22). Catalysed by NAD+ diphosphatase: CDOO_03780.
  Nicotinate D-ribonucleotide <=> Nicotinate D-ribonucleoside. Nicotinate D-ribonucleotide + H2O <=> Nicotinate D-ribonucleoside + Orthophosphate (R03346, EC 3.1.3.5). Catalysed by 5'-nucleotidase: CDOO_07940.
  NAD+ <=> NADP+. ATP + NAD+ <=> ADP + NADP+ (R00104, EC 2.7.1.23). Catalysed by NAD+ kinase: CDOO_07000.
  NAD+ <=> Nicotinamide. NAD+ + Histone N6-acetyl-L-lysine + H2O <=> Nicotinamide + Histone-L-lysine + O-Acetyl-ADP-ribose + H+ (R10633, EC 2.3.1.286). Catalysed by NAD-dependent protein deacetylase/lipoamidase: CDOO_00590.
  NAD+ <=> Nicotinamide. NAD+ + Protein N6-acetyl-L-lysine + H2O <=> Nicotinamide + Protein lysine + O-Acetyl-ADP-ribose + H+ (R10634, EC 2.3.1.286). Catalysed by NAD-dependent protein deacetylase/lipoamidase: CDOO_00590.
  dGDP <=> dGTP. dGTP + Pyruvate <=> dGDP + Phosphoenolpyruvate (R01858, EC 2.7.1.40). Catalysed by pyruvate kinase: CDOO_09125, CDOO_12745.
  dGDP <=> dGMP. ATP + dGMP <=> ADP + dGDP (R02090, EC 2.7.4.8). Catalysed by guanylate kinase: CDOO_07720.
